# Mismatch repair - Brachyspira pilosicoli 95/1000
KEGG pathway bpo03430
Organism: Brachyspira pilosicoli 95/1000 (Prokaryotes > Bacteria > Spirochaetota > Brachyspira)
Genes are placed on KEGG's reference pathway by orthology. The organism may not use every step.
Class: Genetic Information Processing > Replication and repair

Genes
* mutS (BP951000_1316): DNA mismatch repair protein, MutS [K03555]
* BP951000_1931: DNA mismatch repair protein [K03572]
* pcrA (BP951000_1252): ATP dependent DNA helicase [K03657; EC 5.6.2.4]
* pcrA (BP951000_1323): ATP-dependent DNA helicase [K03657; EC 5.6.2.4]
* recJ (BP951000_1693): single-stranded-DNA-specific exonuclease [K07462; EC 3.1.-.-]
* ssb (BP951000_0954): single-strand binding protein [K03111]
* dnaE (BP951000_2155): DNA polymerase III, alpha subunit [K02337; EC 2.7.7.7]
* dnaN (BP951000_1954): DNA polymerase III, beta subunit [K02338; EC 2.7.7.7]
* dnaX (BP951000_0997): DNA polymerase III, subunits gamma and tau [K02343; EC 2.7.7.7]
* holA (BP951000_1685): DNA polymerase III delta subunit [K02340; EC 2.7.7.7]
* ligA (BP951000_0814): NAD-dependent DNA ligase [K01972; EC 6.5.1.2]
